NT5040 (franciscozorrilla/melanie_screen_GEMs): Vitamins and Cofactor Biosynthesis
Organism: an organism or community that the file does not name
6 reactions and 3 genes.
The model file names no subsystems; reactions are grouped by the subsystem or pathway that their identifiers have in BiGG, VMH, KEGG or MetaCyc, so a group may be only a fragment of its pathway.

reaction | equation | compartment | EC | gene rule | PMID
HMPK2: Hydroxymethylpyrimidine kinase (CTP) | 4-Amino-5-hydroxymethyl-2-methylpyrimidine + CTP => 4-Amino-2-methyl-5-phosphomethylpyrimidine + CDP + H+ | cytosol | - | NZ_DS499551_1_250 | -
HMPK3: Hydroxymethylpyrimidine kinase (UTP) | 4-Amino-5-hydroxymethyl-2-methylpyrimidine + UTP => 4-Amino-2-methyl-5-phosphomethylpyrimidine + H+ + UDP | cytosol | - | NZ_DS499551_1_250 | -
HMPK4: Hydroxymethylpyrimidine kinase (GTP) | 4-Amino-5-hydroxymethyl-2-methylpyrimidine + GTP => 4-Amino-2-methyl-5-phosphomethylpyrimidine + GDP + H+ | cytosol | - | NZ_DS499551_1_250 | -
PPNCL: Phosphopantothenate-cysteine ligase | D-4'-Phosphopantothenate + CTP + L-Cysteine => N-((R)-4-Phosphopantothenoyl)-L-cysteine + CDP + H+ + Phosphate | cytosol | 6.3.2.5 | - | -
CPPPGOAN2: Oxygen Independent coproporphyrinogen-III oxidase | 2 S-Adenosyl-L-methionine + Coproporphyrinogen III + 2 Nicotinamide adenine dinucleotide phosphate - reduced + 2 Ferredoxin (oxidized form 4:2) => 2 CO2 + 2 5'-Deoxyadenosine + 2 H+ + 2 L-Methionine + 2 Nicotinamide adenine dinucleotide phosphate + Protoporphyrinogen IX + 2 Ferredoxin (reduced form 4:2) | cytosol | - | NZ_DS499547_1_12 | -
MECDPDH4: 2C-methyl-D-erythritol 2,4 cyclodiphosphate dehydratase | 2-C-methyl-D-erythritol 2,4-cyclodiphosphate + H+ + Ferredoxin (reduced form 4:2) => 1-hydroxy-2-methyl-2-(E)-butenyl 4-diphosphate + H2O + Ferredoxin (oxidized form 4:2) | cytosol | - | NZ_DS499541_1_83 | -